One subsystem of Bordetella_pertussis_Tohama_I_SEED_model (yw595/SEED), a genome-scale metabolic model of Bordetella pertussis Tohama I: 3 reactions and 5 genes.

1. 1D-myo-Inositol 3-phosphate phosphahydrolase, EC 3.1.3.25
   H2O + Inositol 3-phosphate -> Phosphate + H+ + L-Inositol  (cytosol)
   Genes: (peg.1664) or (peg.2485)

2. 3-Oxopropanoate:NAD+ oxidoreductase (decarboxylating,, EC 1.2.1.18
   NAD + CoA + 3-Oxopropanoate <-> NADH + CO2 + Acetyl-CoA  (cytosol)
   Genes: (peg.1423) or (peg.2120) or (peg.3737)

3. myo-Inositol 4-phosphate phosphahydrolase, EC 3.1.3.25
   H2O + Inositol 4-phosphate -> Phosphate + H+ + L-Inositol  (cytosol)
   Genes: (peg.1664) or (peg.2485)

Genes: peg.1664, peg.2485, peg.1423, peg.2120, peg.3737

Subsystem: Inositol catabolism